# De Novo Triacylglycerol Biosynthesis TG(16:1(9Z)/14:1(9Z)/20:3(8Z,11Z,14Z)) (SMP0032840, PW033740)

Organism: Homo sapiens
Category: Metabolite Pathway / Metabolic

## Summary
A triglyceride (TG, triacylglycerol, TAG, or triacylglyceride) is an ester derived from glycerol and three fatty acids. Triglycerides are the main constituents of body fat in humans and other animals, as well as vegetable fat. They are also present in the blood to enable the bidirectional transference of adipose fat and blood glucose from the liver, and are a major component of human skin oils. (Wikipedia) De novo biosynthesis of triglycerides is also known as the phosphatidic acid pathway, and it is mainly associated with the liver and adipose tissue. All membrane-localized enzymes are coloured dark green in the image. First, dihydroxyacetone phosphate (or glycerone phosphate) from glycolysis is used by the cytosolic enzyme glycerol-3-phosphate dehydrogenase [NAD(+)] to synthesize sn-glycerol 3-phosphate. Second, the mitochondrial outer membrane enzyme glycerol-3-phosphate acyltransferase esterifies an acyl-group to the sn-1 position of sn-glycerol 3-phosphate to form 1-acyl-sn-glycerol 3-phosphate (lysophosphatidic acid or LPA). The next three steps are localized to the endoplasmic reticulum membrane. The enzyme 1-acyl-sn-glycerol-3-phosphate acyltransferase converts LPA into phosphatidic acid (1,2-diacyl-sn-glycerol 3-phosphate) by esterifying an acyl-group to the sn-2 position of the glycerol backbone. Next, magnesium-dependent phosphatidate phosphatase catalyzes the conversion of phosphatidic acid into diacylglycerol. Last, the enzyme diacylglycerol O-acyltransferase synthesizes triacylglycerol from diacylglycerol and a fatty acyl-CoA.

## Reactions and transport
1. NADH + Dihydroxyacetone phosphate + Hydrogen Ion => NAD + Glycerol 3-phosphate; catalyst: Glycerol-3-phosphate dehydrogenase [NAD(+)], cytoplasmic (GPD1)
2. Palmitoleyl-CoA + Glycerol 3-phosphate => Coenzyme A + LPA(16:1(9Z)/0:0); catalyst: Glycerol-3-phosphate acyltransferase 1, mitochondrial (GPAM)
3. LPA(16:1(9Z)/0:0) + Myristoleoyl-CoA => Coenzyme A + PA(16:1(9Z)/14:1(9Z)); catalyst: 1-acyl-sn-glycerol-3-phosphate acyltransferase alpha (AGPAT1)
4. Water + PA(16:1(9Z)/14:1(9Z)) => DG(16:1(9Z)/14:1(9Z)/0:0) + Phosphate; catalyst: Phosphatidate phosphatase LPIN1 (LPIN1)
5. DG(16:1(9Z)/14:1(9Z)/0:0) + Dihomo-gamma-Linolenoyl-CoA => Coenzyme A + TG(16:1(9Z)/14:1(9Z)/20:3(8Z,11Z,14Z)); catalyst: Diacylglycerol O-acyltransferase 1 (DGAT1)

## Linked pathways
Glycolysis via Dihydroxyacetone phosphate

## Proteins
Glycerol-3-phosphate acyltransferase 1, mitochondrial (GPAM, Q9HCL2); Glycerol-3-phosphate dehydrogenase [NAD(+)], cytoplasmic (GPD1, P21695); 1-acyl-sn-glycerol-3-phosphate acyltransferase alpha (AGPAT1, Q99943); Diacylglycerol O-acyltransferase 1 (DGAT1, O75907); Phosphatidate phosphatase LPIN1 (LPIN1, Q14693)

## Metabolites
Coenzyme A; DG(16:1(9Z)/14:1(9Z)/0:0); Dihomo-gamma-Linolenoyl-CoA; Dihydroxyacetone phosphate; Glycerol 3-phosphate; Hydrogen Ion; LPA(16:1(9Z)/0:0); Myristoleoyl-CoA; NAD; NADH; PA(16:1(9Z)/14:1(9Z)); Palmitoleyl-CoA; Phosphate; TG(16:1(9Z)/14:1(9Z)/20:3(8Z,11Z,14Z)); Water

## References
PMID 18238778, PMID 21873652, PMID 16214399, PMID 8944226, PMID 24549054, PMID 7772607, PMID 14702039, PMID 17974005